A KEGG organism pathway
Organism: Cytobacillus gottheilii (Prokaryotes > Bacteria > Bacilli > Cytobacillus)
The steps and any description are KEGG's general ones. This genome's genes are matched to them by orthology.
Only part of this genome's gene assignments is listed here. (part 6 of 7)

[Further reactions]
* (S)-3-Methyl-2-oxopentanoic acid <=> [Dihydrolipoyllysine-residue (2-methylpropanoyl)transferase] S-(2-methylbutanoyl)dihydrolipoyllysine. (S)-3-Methyl-2-oxopentanoic acid + Enzyme N6-(lipoyl)lysine <=> [Dihydrolipoyllysine-residue (2-methylpropanoyl)transferase] S-(2-methylbutanoyl)dihydrolipoyllysine + CO2 (R04225, EC 1.2.4.4). Catalysed by 2-oxoisovalerate dehydrogenase E1 component subunit alpha: J1899_14775; 2-oxoisovalerate dehydrogenase E1 component subunit beta: J1899_14770.
* (S)-2-Methylbutanoyl-CoA <=> [Dihydrolipoyllysine-residue (2-methylpropanoyl)transferase] S-(2-methylbutanoyl)dihydrolipoyllysine. (S)-2-Methylbutanoyl-CoA + Enzyme N6-(dihydrolipoyl)lysine <=> CoA + [Dihydrolipoyllysine-residue (2-methylpropanoyl)transferase] S-(2-methylbutanoyl)dihydrolipoyllysine (R03174, EC 2.3.1.168). Catalysed by 2-oxoisovalerate dehydrogenase E2 component (dihydrolipoyl transacylase): J1899_14765.
* alpha-D-Glucose <=> D-Fructose (R00878, EC 5.3.1.5). Catalysed by xylose isomerase: xylA (J1899_01160).
* D-Fructose 1-phosphate <=> Glycerone phosphate. D-Fructose 1-phosphate <=> Glycerone phosphate + D-Glyceraldehyde (R02568, EC 4.1.2.13). Catalysed by fructose-bisphosphate aldolase, class II: J1899_02290, J1899_21045.
* D-Fructose 1-phosphate <=> D-Fructose 1,6-bisphosphate. ATP + D-Fructose 1-phosphate <=> ADP + D-Fructose 1,6-bisphosphate (R13203, EC 2.7.1.56). Catalysed by 1-phosphofructokinase: pfkB (J1899_13135).
* D-Fructose <=> D-Fructose 1-phosphate. Protein N(pi)-phospho-L-histidine + D-Fructose <=> Protein histidine + D-Fructose 1-phosphate (R03232, EC 2.7.1.202). Catalysed by fructose PTS system EIIBC or EIIC component: J1899_13130.
* alpha-D-Glucose <=> beta-D-Glucose (R01602, EC 5.1.3.3). Catalysed by aldose 1-epimerase: J1899_01170.
* beta-D-Glucose <=> beta-D-Glucose 6-phosphate. ATP + beta-D-Glucose <=> ADP + beta-D-Glucose 6-phosphate (R01600, EC 2.7.1.2). Catalysed by glucokinase: J1899_15090.
* alpha-D-Glucose <=> Dextrin. Dextrin + H2O <=> D-Glucose + Dextrin (R01791, EC 3.2.1.10). Catalysed by oligo-1,6-glucosidase: J1899_04760.
* alpha-D-Glucose 6-phosphate <=> alpha-D-Glucose. Protein N(pi)-phospho-L-histidine + D-Glucose <=> Protein histidine + alpha-D-Glucose 6-phosphate (R02738, EC 2.7.1.199). Catalysed by maltose/glucose PTS system EIICB component: J1899_04580, J1899_21840; glucose PTS system EIICBA or EIICB component: J1899_02595.
* CTP <=> CMP. CTP + H2O <=> CMP + Diphosphate (R00515, EC 3.6.1.-). Catalysed by nucleoside triphosphate pyrophosphatase: maf (J1899_16180).
* CMP <=> Cytidine. CMP + H2O <=> Cytidine + Orthophosphate (R00511, EC 3.1.3.5). Catalysed by 5'-nucleotidase / UDP-sugar diphosphatase: J1899_16490.
* Cytidine <=> Uridine. Cytidine + H2O <=> Uridine + Ammonia (R01878, EC 3.5.4.5). Catalysed by cytidine deaminase: J1899_15360.
* Uracil <=> Pseudouridine 5'-phosphate. Uracil + D-Ribose 5-phosphate <=> Pseudouridine 5'-phosphate + H2O (R01055, EC 4.2.1.70). Catalysed by pseudouridylate synthase: J1899_04180.
* Cytidine <=> Cytosine. Cytidine + Orthophosphate <=> Cytosine + alpha-D-Ribose 1-phosphate (R02296, EC 2.4.2.2). Catalysed by pyrimidine-nucleoside phosphorylase: J1899_14505.
* CMP <=> Cytidine. ATP + Cytidine <=> ADP + CMP (R00513, EC 2.7.1.48). Catalysed by uridine kinase: J1899_10585, udk (J1899_15765).
* CMP <=> Cytidine. UTP + Cytidine <=> UDP + CMP (R00516). Catalysed by uridine kinase: J1899_10585, udk.
* CMP <=> Cytidine. GTP + Cytidine <=> GDP + CMP (R00517, EC 2.7.1.48). Catalysed by uridine kinase: J1899_10585, udk.
* CMP <=> Cytidine. dATP + Cytidine <=> dADP + CMP (R01548). Catalysed by uridine kinase: J1899_10585, udk.
* CMP <=> Cytidine. dGTP + Cytidine <=> dGDP + CMP (R02091). Catalysed by uridine kinase: J1899_10585, udk.
* CMP <=> Cytidine. dCTP + Cytidine <=> dCDP + CMP (R02371). Catalysed by uridine kinase: J1899_10585, udk.
* CMP <=> Cytidine. dUTP + Cytidine <=> dUDP + CMP (R02372). Catalysed by uridine kinase: J1899_10585, udk.
* CDP <=> CMP. ATP + CMP <=> ADP + CDP (R00512, EC 2.7.4.25). Catalysed by CMP/dCMP kinase: J1899_14265.
* dUDP <=> dUMP. ATP + dUMP <=> ADP + dUDP (R02098, EC 2.7.4.9). Catalysed by dTMP kinase: J1899_00195.
* dUMP <=> dCMP. dCMP + H2O <=> dUMP + Ammonia (R01663, EC 3.5.4.12). Catalysed by dCMP deaminase: J1899_15510.
* dUTP <=> UTP. UTP + Formate <=> dUTP + CO2 + H2O (R11635, EC 1.1.98.6). Catalysed by ribonucleoside-triphosphate reductase (formate): J1899_11840.
* CTP <=> dCTP. CTP + Formate <=> dCTP + CO2 + H2O (R11636, EC 1.1.98.6). Catalysed by ribonucleoside-triphosphate reductase (formate): J1899_11840.
* L-Lysine <=> (3S)-3,6-Diaminohexanoate (R00461, EC 5.4.3.2). Catalysed by lysine 2,3-aminomutase: ablA (J1899_13460).
* D-Lysine <=> 6-Amino-2-oxohexanoate. D-Lysine + 2-Oxo acid <=> 6-Amino-2-oxohexanoate + D-Amino acid (R02851, EC 2.6.1.21). Catalysed by D-alanine transaminase: dat.
* D-Serine <=> Pyruvate. D-Serine <=> Pyruvate + Ammonia (R00221, EC 4.3.1.18). Catalysed by D-serine dehydratase: J1899_01690.
* L-Serine <=> Dehydroalanine. L-Serine <=> Dehydroalanine + H2O (R00590, EC 4.3.1.17). Catalysed by L-serine dehydratase: sdaAB, sdaAA.
* L-Serine <=> 5,10-Methylenetetrahydromethanopterin. L-Serine + 5,6,7,8-Tetrahydromethanopterin <=> 5,10-Methylenetetrahydromethanopterin + Glycine + H2O (R09099, EC 2.1.2.1). Catalysed by glycine hydroxymethyltransferase: J1899_20935.
* D-Glycerate <=> 2-Hydroxy-3-oxopropanoate. D-Glycerate + NAD+ <=> 2-Hydroxy-3-oxopropanoate + NADH + H+ (R01745, EC 1.1.1.60). Catalysed by 2-hydroxy-3-oxopropionate reductase: garR (J1899_02305), garR (J1899_11805).
* D-Glycerate <=> 2-Hydroxy-3-oxopropanoate. D-Glycerate + NADP+ <=> 2-Hydroxy-3-oxopropanoate + NADPH + H+ (R01747, EC 1.1.1.60). Catalysed by 2-hydroxy-3-oxopropionate reductase: garR.
* Chitobiose <=> N-Acetyl-D-glucosamine. Chitobiose + H2O <=> 2 N-Acetyl-D-glucosamine (R00022, EC 3.2.1.52). Catalysed by beta-N-acetylhexosaminidase: J1899_03270.
* Uroporphyrinogen I <=> Coproporphyrinogen I. Uroporphyrinogen I <=> Coproporphyrinogen I + 4 CO2 (R04972, EC 4.1.1.37). Catalysed by uroporphyrinogen decarboxylase: hemE.
* Heme <=> Heme O. Heme + H2O + trans,trans-Farnesyl diphosphate <=> Heme O + Diphosphate (R07411, EC 2.5.1.141). Catalysed by heme o synthase: J1899_08960, J1899_12395.
* Heme O <=> Heme A. Heme O + H2O + 2 Acceptor <=> Heme A + 2 Reduced acceptor (R07412, EC 1.17.99.9). Catalysed by heme a synthase: J1899_08955.
* Hydroxyproline <=> L-1-Pyrroline-3-hydroxy-5-carboxylate. Hydroxyproline + NAD+ <=> L-1-Pyrroline-3-hydroxy-5-carboxylate + NADH + H+ (R03291, EC 1.5.1.2). Catalysed by pyrroline-5-carboxylate reductase: proC.
* Hydroxyproline <=> L-1-Pyrroline-3-hydroxy-5-carboxylate. Hydroxyproline + NADP+ <=> L-1-Pyrroline-3-hydroxy-5-carboxylate + NADPH + H+ (R03293, EC 1.5.1.2). Catalysed by pyrroline-5-carboxylate reductase: proC.
* alpha-D-Ribose 1-phosphate <=> D-Ribose 5-phosphate (R01057, EC 5.4.2.2, 5.4.2.7). Catalysed by phosphoglucomutase: J1899_06635; phosphopentomutase: deoB (J1899_14515).
* UMP <=> UTP. UTP + H2O <=> UMP + Diphosphate (R00662, EC 3.6.1.-). Catalysed by nucleoside triphosphate pyrophosphatase: maf.
* UMP <=> Uridine. UMP + H2O <=> Uridine + Orthophosphate (R00963, EC 3.1.3.5). Catalysed by 5'-nucleotidase / UDP-sugar diphosphatase: J1899_16490.
* UMP <=> Uracil. UMP + Diphosphate <=> Uracil + 5-Phospho-alpha-D-ribose 1-diphosphate (R00966, EC 2.4.2.9). Catalysed by uracil phosphoribosyltransferase: upp (J1899_20930); pyrimidine operon attenuation protein / uracil phosphoribosyltransferase: pyrR (J1899_09285).
* UMP <=> Uridine. UTP + Uridine <=> UDP + UMP (R00967). Catalysed by uridine kinase: J1899_10585, udk.
* UMP <=> Uridine. GTP + Uridine <=> GDP + UMP (R00968, EC 2.7.1.48). Catalysed by uridine kinase: J1899_10585, udk.
* UMP <=> Uridine. ITP + Uridine <=> IDP + UMP (R00970). Catalysed by uridine kinase: J1899_10585, udk.
* UMP <=> Uridine. dGTP + Uridine <=> dGDP + UMP (R01880). Catalysed by uridine kinase: J1899_10585, udk.
* UMP <=> Uridine. dTTP + Uridine <=> dTDP + UMP (R02097). Catalysed by uridine kinase: J1899_10585, udk.
* UMP <=> Uridine. dCTP + Uridine <=> dCDP + UMP (R02327). Catalysed by uridine kinase: J1899_10585, udk.
* UMP <=> Uridine. dUTP + Uridine <=> dUDP + UMP (R02332). Catalysed by uridine kinase: J1899_10585, udk.
* Thiamin diphosphate <=> Thiamin monophosphate. Thiamin diphosphate + H2O <=> Thiamin monophosphate + Orthophosphate (R00615, EC 3.6.1.-). Catalysed by ribosome biogenesis GTPase / thiamine phosphate phosphatase: rsgA.
* Thiamin diphosphate <=> Thiamin triphosphate. Thiamin diphosphate + ADP <=> Thiamin triphosphate + AMP (R11319, EC 2.7.4.3). Catalysed by adenylate kinase: J1899_00825.
* Inositol 1-phosphate <=> myo-Inositol. Inositol 1-phosphate + H2O <=> myo-Inositol + Orthophosphate (R01185, EC 3.1.3.25). Catalysed by myo-inositol-1(or 4)-monophosphatase: J1899_08890.
* Links Menaquinol and Menaquinone. 2 Menaquinol + Oxygen + n H+ <=> 2 Menaquinone + 2 H2O + n H+ (R09492, EC 7.1.1.5). Catalysed by cytochrome aa3-600 menaquinol oxidase subunit II: qoxA (J1899_12555); cytochrome aa3-600 menaquinol oxidase subunit I: qoxB (J1899_12560); cytochrome aa3-600 menaquinol oxidase subunit III: qoxC (J1899_12565); cytochrome aa3-600 menaquinol oxidase subunit IV: qoxD (J1899_12570).
* Menaquinone <=> Menaquinol. Menaquinone + H+ + NADH <=> Menaquinol + NAD+ (R02964, EC 1.6.5.2). Catalysed by NAD(P)H dehydrogenase (quinone): J1899_05455.
* 2-Polyprenyl-6-methoxy-1,4-benzoquinone <=> 2-Polyprenyl-3-methyl-6-methoxy-1,4-benzoquinone. 2-Polyprenyl-6-methoxy-1,4-benzoquinone + S-Adenosyl-L-methionine <=> 2-Polyprenyl-3-methyl-6-methoxy-1,4-benzoquinone + S-Adenosyl-L-homocysteine (R08774). Catalysed by demethylmenaquinone methyltransferase / 2-methoxy-6-polyprenyl-1,4-benzoquinol methylase: J1899_14180.
* Links Ubiquinol and Ubiquinone. 2 Ubiquinol + Oxygen + 4 H+ <=> 2 Ubiquinone + 2 H2O + 4 H+ (R11325, EC 7.1.1.7). Catalysed by cytochrome bd ubiquinol oxidase subunit I: J1899_05900; cytochrome bd ubiquinol oxidase subunit II: J1899_05895.
* L-Homocysteine <=> Hydrogen sulfide. L-Homocysteine + H2O <=> Hydrogen sulfide + Ammonia + 2-Oxobutanoate (R01283, EC 4.4.1.2). Catalysed by cystathionine gamma-lyase / homocysteine desulfhydrase: J1899_15725.
* meso-2,6-Diaminoheptanedioate <=> UDP-N-acetylmuramoyl-L-alanyl-gamma-D-glutamyl-meso-2,6-diaminopimelate. ATP + UDP-N-acetylmuramoyl-L-alanyl-D-glutamate + meso-2,6-Diaminoheptanedioate <=> ADP + Orthophosphate + UDP-N-acetylmuramoyl-L-alanyl-gamma-D-glutamyl-meso-2,6-diaminopimelate (R02788, EC 6.3.2.13). Catalysed by UDP-N-acetylmuramoyl-L-alanyl-D-glutamate--2,6-diaminopimelate ligase: J1899_09150.
* UDP-N-acetylmuramoyl-L-alanyl-gamma-D-glutamyl-meso-2,6-diaminopimelate <=> UDP-N-acetylmuramoyl-L-alanyl-D-glutamyl-6-carboxy-L-lysyl-D-alanyl-D-alanine. ATP + UDP-N-acetylmuramoyl-L-alanyl-gamma-D-glutamyl-meso-2,6-diaminopimelate + D-Alanyl-D-alanine <=> ADP + Orthophosphate + UDP-N-acetylmuramoyl-L-alanyl-D-glutamyl-6-carboxy-L-lysyl-D-alanyl-D-alanine (R04617, EC 6.3.2.10). Catalysed by UDP-N-acetylmuramoyl-tripeptide--D-alanyl-D-alanine ligase: J1899_01850.
* UDP-N-acetylmuramoyl-L-alanyl-D-glutamyl-6-carboxy-L-lysyl-D-alanyl-D-alanine <=> Undecaprenyl-diphospho-N-acetylmuramoyl-L-alanyl-D-glutamyl-meso-2,6-diaminopimeloyl-D-alanyl-D-alanine. UDP-N-acetylmuramoyl-L-alanyl-D-glutamyl-6-carboxy-L-lysyl-D-alanyl-D-alanine + di-trans,poly-cis-Undecaprenyl phosphate <=> UMP + Undecaprenyl-diphospho-N-acetylmuramoyl-L-alanyl-D-glutamyl-meso-2,6-diaminopimeloyl-D-alanyl-D-alanine (R05630, EC 2.7.8.13). Catalysed by phospho-N-acetylmuramoyl-pentapeptide-transferase: J1899_09160.
* Undecaprenyl-diphospho-N-acetylmuramoyl-L-alanyl-D-glutamyl-meso-2,6-diaminopimeloyl-D-alanyl-D-alanine <=> Undecaprenyl-diphospho-N-acetylmuramoyl-(N-acetylglucosamine)-L-alanyl-D-glutamyl-meso-2,6-diaminopimeloyl-D-alanyl-D-alanine. Undecaprenyl-diphospho-N-acetylmuramoyl-L-alanyl-D-glutamyl-meso-2,6-diaminopimeloyl-D-alanyl-D-alanine + UDP-N-acetyl-alpha-D-glucosamine <=> Undecaprenyl-diphospho-N-acetylmuramoyl-(N-acetylglucosamine)-L-alanyl-D-glutamyl-meso-2,6-diaminopimeloyl-D-alanyl-D-alanine + UDP (R05032, EC 2.4.1.227). Catalysed by UDP-N-acetylglucosamine--N-acetylmuramyl-(pentapeptide) pyrophosphoryl-undecaprenol N-acetylglucosamine transferase: murG (J1899_09175).
* Sucrose <=> D-Glucose + D-Fructose. Sucrose + H2O <=> D-Fructose + D-Glucose (R00801, EC 3.2.1.10, 3.2.1.20, 3.2.1.26). Catalysed by oligo-1,6-glucosidase: J1899_04760; alpha-glucosidase: J1899_05795, J1899_21395; beta-fructofuranosidase: J1899_21905.
* alpha,alpha'-Trehalose 6-phosphate <=> D-Glucose. H2O + alpha,alpha'-Trehalose 6-phosphate <=> D-Glucose + D-Glucose 6-phosphate (R00837, EC 3.2.1.122, 3.2.1.93). Catalysed by trehalose-6-phosphate hydrolase: treC (J1899_08430); maltose-6'-phosphate glucosidase: J1899_21845.
* Cellobiose <=> D-Glucose. Cellobiose + H2O <=> 2 D-Glucose (R00306, EC 3.2.1.21). Catalysed by beta-glucosidase: J1899_02325.
* Cellodextrin <=> Cellobiose. Cellodextrin + (n-2) H2O <=> (n-2) D-Glucose + Cellobiose (R02887, EC 3.2.1.21). Catalysed by beta-glucosidase: J1899_02325.
* beta-D-Glucoside <=> D-Glucose. beta-D-Glucoside + H2O <=> D-Glucose + ROH (R03527, EC 3.2.1.21). Catalysed by beta-glucosidase: J1899_02325.
* D-Glucuronolactone <=> D-Glucarate. D-Glucuronolactone + NAD+ + 2 H2O <=> D-Glucarate + NADH + H+ (R02957, EC 1.2.1.3). Catalysed by aldehyde dehydrogenase (NAD+): J1899_05065, J1899_12310, J1899_19185.
* D-Glucarate <=> 5-Dehydro-4-deoxy-D-glucarate. D-Glucarate <=> 5-Dehydro-4-deoxy-D-glucarate + H2O (R02752, EC 4.2.1.40). Catalysed by glucarate dehydratase: gudD (J1899_11800), gudD (J1899_12020).
* 5-Dehydro-4-deoxy-D-glucarate <=> 2,5-Dioxopentanoate. 5-Dehydro-4-deoxy-D-glucarate <=> 2,5-Dioxopentanoate + H2O + CO2 (R02279, EC 4.2.1.41). Catalysed by 5-dehydro-4-deoxyglucarate dehydratase: kdgD (J1899_12045).
* D-Glucarate <=> 2-Dehydro-3-deoxy-D-glucarate. D-Glucarate <=> 2-Dehydro-3-deoxy-D-glucarate + H2O (R08056, EC 4.2.1.40). Catalysed by glucarate dehydratase: gudD.
* L-Arabinose <=> L-Ribulose (R01761, EC 5.3.1.4). Catalysed by L-arabinose isomerase: araA (J1899_10920).
* Indole-3-acetaldehyde <=> Indole-3-acetate. Indole-3-acetaldehyde + NAD+ + H2O <=> Indole-3-acetate + NADH + H+ (R02678, EC 1.2.1.3). Catalysed by aldehyde dehydrogenase (NAD+): J1899_05065, J1899_12310, J1899_19185.
* (Indol-3-yl)acetamide <=> Indole-3-acetate. (Indol-3-yl)acetamide + H2O <=> Indole-3-acetate + Ammonia (R03096, EC 3.5.1.4). Catalysed by amidase: J1899_05070, J1899_11115.
* Formylanthranilate <=> Anthranilate. Formylanthranilate + H2O <=> Formate + Anthranilate (R00988, EC 3.5.1.9). Catalysed by arylformamidase: kynB.
* 3-Hydroxyanthranilate <=> Cinnavalininate. 2 3-Hydroxyanthranilate + 4 Oxygen <=> Cinnavalininate + 2 Superoxide + 2 Hydrogen peroxide + 2 H+ (R02670, EC 1.11.1.6). Catalysed by catalase: J1899_03860, J1899_04365, katA (J1899_11425), J1899_13075.
* Nicotinate D-ribonucleotide <=> Nicotinate. Nicotinate D-ribonucleotide + Diphosphate + ADP + Orthophosphate <=> Nicotinate + 5-Phospho-alpha-D-ribose 1-diphosphate + ATP + H2O + H+ (R01724, EC 6.3.4.21). Catalysed by nicotinate phosphoribosyltransferase: J1899_12370, J1899_17165.
* Nicotinate D-ribonucleotide <=> Nicotinate D-ribonucleoside. Nicotinate D-ribonucleotide + H2O <=> Nicotinate D-ribonucleoside + Orthophosphate (R03346, EC 3.1.3.5). Catalysed by 5'-nucleotidase / UDP-sugar diphosphatase: J1899_16490.
* Nicotinate D-ribonucleoside <=> Nicotinate. Nicotinate D-ribonucleoside + Orthophosphate <=> Nicotinate + alpha-D-Ribose 1-phosphate + H+ (R02295, EC 2.4.2.1). Catalysed by purine-nucleoside phosphorylase: J1899_14510; purine-nucleoside phosphorylase: deoD.
* NAD+ <=> NADP+. ATP + NAD+ <=> ADP + NADP+ (R00104, EC 2.7.1.23). Catalysed by NAD+ kinase: J1899_07630, J1899_16955.
* dGDP <=> dGTP. dGTP + Pyruvate <=> dGDP + Phosphoenolpyruvate (R01858, EC 2.7.1.40). Catalysed by pyruvate kinase: pyk.
* dGDP <=> dGMP. ATP + dGMP <=> ADP + dGDP (R02090, EC 2.7.4.8). Catalysed by guanylate kinase: gmk.
* dCDP <=> dCMP. ATP + dCMP <=> ADP + dCDP (R01665, EC 2.7.4.25). Catalysed by CMP/dCMP kinase: J1899_14265.
* 4-Methyl-2-oxopentanoate <=> L-Leucine. L-Leucine + H2O + NAD+ <=> 4-Methyl-2-oxopentanoate + Ammonia + NADH + H+ (R01088, EC 1.4.1.9). Catalysed by leucine dehydrogenase: bcd.
* Links Enzyme N6-(lipoyl)lysine + 4-Methyl-2-oxopentanoate and [Dihydrolipoyllysine-residue (2-methylpropanoyl)transferase] S-(3-methylbutanoyl)dihydrolipoyllysine. 4-Methyl-2-oxopentanoate + Enzyme N6-(lipoyl)lysine <=> [Dihydrolipoyllysine-residue (2-methylpropanoyl)transferase] S-(3-methylbutanoyl)dihydrolipoyllysine + CO2 (R01702, EC 1.2.4.4). Catalysed by 2-oxoisovalerate dehydrogenase E1 component subunit alpha: J1899_14775; 2-oxoisovalerate dehydrogenase E1 component subunit beta: J1899_14770.
* L-Alanine <=> Pyruvate. L-Alanine + NAD+ + H2O <=> Pyruvate + Ammonia + NADH + H+ (R00396, EC 1.4.1.1). Catalysed by alanine dehydrogenase: ald (J1899_18165).
* L-Alanine <=> D-Alanine (R00401, EC 5.1.1.1). Catalysed by alanine racemase: J1899_01945.
* 2,3-Dihydroxytoluene <=> 2-Hydroxy-6-keto-2,4-heptadienoate. 2,3-Dihydroxytoluene + Oxygen <=> 2-Hydroxy-6-keto-2,4-heptadienoate (R04089, EC 1.13.11.2). Catalysed by catechol 2,3-dioxygenase: J1899_01685.
* Formate <=> CO2. Formate + NAD+ <=> H+ + CO2 + NADH (R00519, EC 1.17.1.9). Catalysed by formate dehydrogenase major subunit: fdnG (J1899_21295); formate dehydrogenase iron-sulfur subunit: J1899_21290.
* L-Citrulline <=> L-Arginine. L-Arginine + H2O <=> L-Citrulline + Ammonia (R00552, EC 3.5.3.6). Catalysed by arginine deiminase: arcA (J1899_11455).
* N(omega)-Hydroxyarginine <=> Nitric oxide. 2 N(omega)-Hydroxyarginine + Reduced flavodoxin + 2 Oxygen <=> 2 L-Citrulline + 2 Nitric oxide + Oxidized flavodoxin + 2 H2O (R11713, EC 1.14.14.47). Catalysed by nitric-oxide synthase, bacterial: J1899_10335.
* 4-Guanidinobutanamide <=> 4-Guanidinobutanoate. 4-Guanidinobutanamide + H2O <=> 4-Guanidinobutanoate + Ammonia (R03180, EC 3.5.1.4). Catalysed by amidase: J1899_05070, J1899_11115.
* D-Arginine <=> 5-Guanidino-2-oxopentanoate. D-Arginine + 2-Oxo acid <=> 5-Guanidino-2-oxopentanoate + D-Amino acid (R02924, EC 2.6.1.21). Catalysed by D-alanine transaminase: dat.
* L-Arginine <=> N(omega)-Hydroxyarginine. 2 L-Arginine + 2 Reduced flavodoxin + 2 Oxygen <=> 2 N(omega)-Hydroxyarginine + 2 Oxidized flavodoxin + 2 H2O (R11712, EC 1.14.14.47). Catalysed by nitric-oxide synthase, bacterial: J1899_10335.
* L-Citrulline <=> L-Arginine. 2 L-Arginine + 3 Reduced flavodoxin + 4 Oxygen <=> 2 L-Citrulline + 2 Nitric oxide + 3 Oxidized flavodoxin + 4 H2O (R11711, EC 1.14.14.47). Catalysed by nitric-oxide synthase, bacterial: J1899_10335.
* Indole <=> L-Tryptophan. L-Serine + Indole <=> L-Tryptophan + H2O (R00674, EC 4.2.1.20). Catalysed by tryptophan synthase alpha chain: J1899_13085; tryptophan synthase beta chain: trpB.
* Pyridoxamine phosphate <=> Pyridoxamine. ATP + Pyridoxamine <=> ADP + Pyridoxamine phosphate (R02493, EC 2.7.1.35). Catalysed by pyridoxine kinase: pdxK.
* D-Gluconic acid <=> 6-Phospho-D-gluconate. ATP + D-Gluconic acid <=> ADP + 6-Phospho-D-gluconate (R01737, EC 2.7.1.12). Catalysed by gluconokinase: gntK (J1899_21850).
* 2-Dehydro-3-deoxy-D-gluconate <=> (4S)-4,6-Dihydroxy-2,5-dioxohexanoate. 2-Dehydro-3-deoxy-D-gluconate + NAD+ <=> (4S)-4,6-Dihydroxy-2,5-dioxohexanoate + NADH + H+ (R01542, EC 1.1.1.127). Catalysed by 2-dehydro-3-deoxy-D-gluconate 5-dehydrogenase: kduD (J1899_04675), kduD (J1899_04680).
* O-Phospho-L-serine <=> L-Cysteine. O-Phospho-L-serine + Hydrogen sulfide <=> L-Cysteine + Orthophosphate (R07274, EC 2.5.1.47). Catalysed by cysteine synthase: cysK.
* Thymine <=> Thymidine. Thymidine + Orthophosphate <=> Thymine + 2-Deoxy-D-ribose 1-phosphate (R01570, EC 2.4.2.2). Catalysed by pyrimidine-nucleoside phosphorylase: J1899_14505.
* Thymidine <=> dTMP. ATP + Thymidine <=> ADP + dTMP (R01567, EC 2.7.1.21). Catalysed by thymidine kinase: J1899_21015.
* dTTP <=> dTMP. dTTP + H2O <=> dTMP + Diphosphate (R11323, EC 3.6.1.-). Catalysed by nucleoside triphosphate pyrophosphatase: maf.
* Thymidine <=> dTMP. dTMP + H2O <=> Thymidine + Orthophosphate (R01569, EC 3.1.3.5). Catalysed by 5'-nucleotidase / UDP-sugar diphosphatase: J1899_16490.
* 3-Hydroxypimeloyl-CoA <=> 3-Oxopimeloyl-CoA. 3-Hydroxypimeloyl-CoA + NAD+ <=> 3-Oxopimeloyl-CoA + NADH + H+ (R05305, EC 1.1.1.35). Catalysed by 3-hydroxyacyl-CoA dehydrogenase: J1899_18920.
* 3-Oxopimeloyl-CoA <=> Glutaryl-CoA. 3-Oxopimeloyl-CoA + CoA <=> Glutaryl-CoA + Acetyl-CoA (R05586, EC 2.3.1.16). Catalysed by acetyl-CoA acyltransferase: J1899_18915.
* Biotin <=> Biotinyl-5'-AMP. ATP + Biotin <=> Diphosphate + Biotinyl-5'-AMP (R01074, EC 6.3.4.15). Catalysed by BirA family transcriptional regulator, biotin operon repressor / biotin---[acetyl-CoA-carboxylase] ligase: J1899_14040.
* Biotinyl-5'-AMP <=> Holo-[carboxylase]. Biotinyl-5'-AMP + Apo-[carboxylase] <=> AMP + Holo-[carboxylase] (R05145, EC 6.3.4.15). Catalysed by BirA family transcriptional regulator, biotin operon repressor / biotin---[acetyl-CoA-carboxylase] ligase: J1899_14040.
* HCO3- <=> CO2. HCO3- + H+ <=> CO2 + H2O (R10092, EC 4.2.1.1). Catalysed by carbonic anhydrase: J1899_17620.
* Starch <=> Dextrin. Starch <=> Dextrin + Maltose (R02112, EC 3.2.1.133). Catalysed by cyclomaltodextrinase / maltogenic alpha-amylase / neopullulanase: J1899_07275.
* Cyclomaltodextrin <=> Maltodextrin. Cyclomaltodextrin + H2O <=> Maltodextrin (R03122, EC 3.2.1.54). Catalysed by cyclomaltodextrinase / maltogenic alpha-amylase / neopullulanase: J1899_07275.
* Maltodextrin <=> Maltose. Maltodextrin + H2O <=> Maltose (R11262, EC 3.2.1.133). Catalysed by cyclomaltodextrinase / maltogenic alpha-amylase / neopullulanase: J1899_07275.
* Maltose <=> D-Glucose. Maltose + H2O <=> 2 D-Glucose (R00028, EC 3.2.1.20). Catalysed by alpha-glucosidase: J1899_05795, J1899_21395.
* Tetrahydrobiopterin <=> 7,8-Dihydrobiopterin. Tetrahydrobiopterin + NADP+ <=> 7,8-Dihydrobiopterin + NADPH + H+ (R11765, EC 1.5.1.3). Catalysed by dihydrofolate reductase: J1899_13590.
* Naringenin <=> Naringenin 7-O-beta-D-glucoside. Naringenin 7-O-beta-D-glucoside + H2O <=> Naringenin + beta-D-Glucose (R13081, EC 3.2.1.21). Catalysed by beta-glucosidase: J1899_02325.
* L-2,4-Diaminobutanoate <=> 1,3-Diaminopropane. L-2,4-Diaminobutanoate <=> 1,3-Diaminopropane + CO2 (R07650, EC 4.1.1.86). Catalysed by L-2,4-diaminobutyrate decarboxylase: J1899_02745.
* (S)-4-Hydroxymandelonitrile <=> Dhurrin. Dhurrin + H2O <=> (S)-4-Hydroxymandelonitrile + beta-D-Glucose (R10035, EC 3.2.1.21). Catalysed by beta-glucosidase: J1899_02325.
* N-Acylsphingosine <=> Glucosylceramide. Glucosylceramide + H2O <=> D-Glucose + N-Acylsphingosine (R01498, EC 3.2.1.45). Catalysed by glucosylceramidase: J1899_02330.
* Reduced FMN <=> FMN. Reduced FMN + NADP+ <=> FMN + NADPH + H+ (R05706, EC 1.5.1.38). Catalysed by FMN reductase (NADPH): nfsA (J1899_06425), nfsA (J1899_11735).
* L-Ribulose 5-phosphate <=> L-Ribulose. ATP + L-Ribulose <=> ADP + L-Ribulose 5-phosphate (R02439, EC 2.7.1.16). Catalysed by L-ribulokinase: araB.
* S-(Hydroxymethyl)glutathione <=> S-Formylglutathione. S-(Hydroxymethyl)glutathione + NAD+ <=> S-Formylglutathione + NADH + H+ (R06983, EC 1.1.1.284). Catalysed by S-(hydroxymethyl)glutathione dehydrogenase / alcohol dehydrogenase: J1899_03255, J1899_05435, J1899_12195.
* 5-Oxoproline <=> L-Glutamate. ATP + 5-Oxoproline + 2 H2O <=> ADP + Orthophosphate + L-Glutamate (R00251, EC 3.5.2.9). Catalysed by 5-oxoprolinase (ATP-hydrolysing) subunit A: J1899_11935.
* Propanoate <=> Propanoyl-CoA. ATP + Propanoate + CoA <=> AMP + Diphosphate + Propanoyl-CoA (R00925, EC 6.2.1.1). Catalysed by acetyl-CoA synthetase: J1899_16970, acsA.
* Propanoate <=> Propanoyl phosphate. ATP + Propanoate <=> ADP + Propanoyl phosphate (R01353, EC 2.7.2.1). Catalysed by acetate kinase: J1899_16920.
* D-Tagatose 6-phosphate <=> D-Tagatose 1,6-bisphosphate. D-Tagatose 6-phosphate + ATP <=> D-Tagatose 1,6-bisphosphate + ADP (R03236, EC 2.7.1.11). Catalysed by 6-phosphofructokinase 1: pfkA.
* D-Tagatose 6-phosphate <=> D-Tagatose 1,6-bisphosphate. CTP + D-Tagatose 6-phosphate <=> CDP + D-Tagatose 1,6-bisphosphate (R03237, EC 2.7.1.11). Catalysed by 6-phosphofructokinase 1: pfkA.
* D-Tagatose 6-phosphate <=> D-Tagatose 1,6-bisphosphate. UTP + D-Tagatose 6-phosphate <=> UDP + D-Tagatose 1,6-bisphosphate (R03238, EC 2.7.1.11). Catalysed by 6-phosphofructokinase 1: pfkA.
* D-Tagatose 6-phosphate <=> D-Tagatose 1,6-bisphosphate. ITP + D-Tagatose 6-phosphate <=> IDP + D-Tagatose 1,6-bisphosphate (R03239, EC 2.7.1.11). Catalysed by 6-phosphofructokinase 1: pfkA.
* myo-Inositol 4-phosphate <=> myo-Inositol. myo-Inositol 4-phosphate + H2O <=> myo-Inositol + Orthophosphate (R01186, EC 3.1.3.25). Catalysed by myo-inositol-1(or 4)-monophosphatase: J1899_08890.
* 4-Aminobutyraldehyde <=> 4-Aminobutanoate. 4-Aminobutyraldehyde + NADP+ + H2O <=> 4-Aminobutanoate + NADPH + H+ (R01986, EC 1.2.1.3). Catalysed by aldehyde dehydrogenase (NAD+): J1899_05065, J1899_12310, J1899_19185.
* 4-Aminobutyraldehyde <=> 4-Aminobutanoate. 4-Aminobutyraldehyde + NAD+ + H2O <=> 4-Aminobutanoate + NADH + H+ (R02549, EC 1.2.1.3). Catalysed by aldehyde dehydrogenase (NAD+): J1899_05065, J1899_12310, J1899_19185.
* Putrescine <=> N-Acetylputrescine. Acetyl-CoA + Putrescine <=> CoA + N-Acetylputrescine (R01154, EC 2.3.1.57). Catalysed by diamine N-acetyltransferase: J1899_08425.
* 5-Hydroxy-N-formylkynurenine <=> 5-Hydroxykynurenine. 5-Hydroxy-N-formylkynurenine + H2O <=> 5-Hydroxykynurenine + Formate (R04911, EC 3.5.1.9). Catalysed by arylformamidase: kynB.
* 3,4-Dihydroxymandelaldehyde <=> 3,4-Dihydroxyphenylethyleneglycol. 3,4-Dihydroxyphenylethyleneglycol + NAD+ <=> 3,4-Dihydroxymandelaldehyde + NADH + H+ (R04880, EC 1.1.1.1). Catalysed by S-(hydroxymethyl)glutathione dehydrogenase / alcohol dehydrogenase: J1899_03255, J1899_05435, J1899_12195; acetaldehyde dehydrogenase / alcohol dehydrogenase: adhE.
* L-Glutamate 5-semialdehyde <=> L-Glutamate. L-Glutamate 5-semialdehyde + NAD+ + H2O <=> L-Glutamate + NADH + H+ (R00245, EC 1.2.1.88). Catalysed by 1-pyrroline-5-carboxylate dehydrogenase: pruA.
* 3'-Phosphoadenylyl sulfate <=> Adenylyl sulfate. 3'-Phosphoadenylyl sulfate + H2O <=> Adenylyl sulfate + Orthophosphate (R00508, EC 3.1.3.7). Catalysed by bifunctional oligoribonuclease and PAP phosphatase NrnA: J1899_16860.
* Galactitol <=> Galactitol 1-phosphate. Galactitol + Protein N(pi)-phospho-L-histidine <=> Galactitol 1-phosphate + Protein histidine (R05570, EC 2.7.1.200). Catalysed by galactitol PTS system EIIA component: J1899_17055; galactitol PTS system EIIB component: J1899_17040; galactitol PTS system EIIC component: J1899_17050.
* D-Galactose <=> D-Tagatose (R13545, EC 5.3.1.4). Catalysed by L-arabinose isomerase: araA.
* Arabinan <=> L-Arabinose. Arabinan + H2O <=> Arabinan + L-Arabinose (R01762, EC 3.2.1.55). Catalysed by alpha-L-arabinofuranosidase: J1899_10925.
* Raffinose <=> Melibiose. Raffinose + H2O <=> Melibiose + D-Fructose (R02410, EC 3.2.1.26). Catalysed by beta-fructofuranosidase: J1899_21905.
* Stachyose <=> D-Gal alpha 1->6D-Gal alpha 1->6D-Glucose. Stachyose + H2O <=> D-Gal alpha 1->6D-Gal alpha 1->6D-Glucose + D-Fructose (R03635, EC 3.2.1.26). Catalysed by beta-fructofuranosidase: J1899_21905.
* sn-Glycerol 3-phosphate <=> Glycerone phosphate. sn-Glycerol 3-phosphate + NAD+ <=> Glycerone phosphate + NADH + H+ (R00842, EC 1.1.1.94). Catalysed by glycerol-3-phosphate dehydrogenase (NAD(P)+): J1899_14220.
* sn-Glycerol 3-phosphate <=> Glycerone phosphate. sn-Glycerol 3-phosphate + NADP+ <=> Glycerone phosphate + NADPH + H+ (R00844, EC 1.1.1.94). Catalysed by glycerol-3-phosphate dehydrogenase (NAD(P)+): J1899_14220.
* sn-Glycerol 3-phosphate <=> Glycerol. ATP + Glycerol <=> ADP + sn-Glycerol 3-phosphate (R00847, EC 2.7.1.30). Catalysed by glycerol kinase: glpK (J1899_21715).
* sn-Glycerol 3-phosphate <=> Glycerone phosphate. sn-Glycerol 3-phosphate + FAD <=> Glycerone phosphate + FADH2 (R00848, EC 1.1.5.3). Catalysed by glycerol-3-phosphate dehydrogenase: J1899_21710.
* sn-Glycerol 3-phosphate <=> 1-Acyl-sn-glycerol 3-phosphate. Acyl phosphate + sn-Glycerol 3-phosphate <=> 1-Acyl-sn-glycerol 3-phosphate + Orthophosphate (R12241, EC 2.3.1.275). Catalysed by acyl phosphate:glycerol-3-phosphate acyltransferase: plsY (J1899_02815), plsY (J1899_11605).
* 1,2-Diacyl-sn-glycerol <=> Phosphatidate. ATP + 1,2-Diacyl-sn-glycerol <=> ADP + Phosphatidate (R02240, EC 2.7.1.107). Catalysed by diacylglycerol kinase (ATP): J1899_02845.
* Diglucosyldiacylglycerol <=> Glycerophosphoglycoglycerolipid. Phosphatidylglycerol + Diglucosyldiacylglycerol <=> 1,2-Diacyl-sn-glycerol + Glycerophosphoglycoglycerolipid (R05081, EC 2.7.8.20). Catalysed by lipoteichoic acid synthase: J1899_10345, J1899_11275, J1899_12140, J1899_19385.
* 1,2-Diacyl-sn-glycerol <=> 1,2-Diacyl-3-alpha-D-glucosyl-sn-glycerol. UDP-glucose + 1,2-Diacyl-sn-glycerol <=> UDP + 1,2-Diacyl-3-alpha-D-glucosyl-sn-glycerol (R10850, EC 2.4.1.337). Catalysed by 1,2-diacylglycerol 3-alpha-glucosyltransferase: J1899_20735.
* alpha-Kojibiosyldiacylglycerol <=> Glycerophosphoglycoglycerolipid. Phosphatidylglycerol + alpha-Kojibiosyldiacylglycerol <=> 1,2-Diacyl-sn-glycerol + Glycerophosphoglycoglycerolipid (R10849, EC 2.7.8.20). Catalysed by lipoteichoic acid synthase: J1899_10345, J1899_11275, J1899_12140, J1899_19385.
* N-Acetyl-D-glucosamine 6-phosphate <=> D-Glucosamine 6-phosphate. N-Acetyl-D-glucosamine 6-phosphate + H2O <=> D-Glucosamine 6-phosphate + Acetate (R02059, EC 3.5.1.25). Catalysed by N-acetylglucosamine-6-phosphate deacetylase: nagA (J1899_21440).
* N-Acetyl-D-glucosamine 6-phosphate <=> N-Acetyl-D-mannosamine 6-phosphate (R02087, EC 5.1.3.9). Catalysed by N-acylglucosamine-6-phosphate 2-epimerase: J1899_04595.

Name of this pathway: Metabolic pathways - Cytobacillus gottheilii
KEGG pathway cgot01100
